Glycerophospholipid metabolism in Stenotrophomonas maltophilia K279a (part 2 of 2)
Subsystem of AGORA2 Stenotrophomonas maltophilia K279a, a genome-scale metabolic model of Stenotrophomonas maltophilia K279a, version 2.01. It holds 200 reactions and 62 genes.

103. isotetradecanoyl-glycerol-3-phosphate O-acyltransferase, EC 2.3.1.15
   Glycerol 3-phosphate + proton + fa1coa,Iso-C14:0 CoA Isotetradecanoyl-CoA -> 1-isotetradecanoyl-sn-glycerol 3-phosphate (12-methyl-tridecanoyl, iso-C14) + Coenzyme A  (cytosol)
   Genes: SMLT_RS00445

104. isotetradecanoyl-1-acylglycerol-3-phosphate O-acyltransferase, EC 2.3.1.51
   1-isotetradecanoyl-sn-glycerol 3-phosphate (12-methyl-tridecanoyl, iso-C14) + fa1coa,Iso-C14:0 CoA Isotetradecanoyl-CoA -> Coenzyme A + proton + 1,2-diisotetradecanoyl-sn-glycerol 3-phosphate (12-methyl-tridecanoyl, iso-C14)  (cytosol)
   Genes: WP_012481411.1 or SMLT_RS20225

105. isotetradecanoyl-phosphatidate cytidylyltransferase, EC 2.7.7.41
   CTP + proton + 1,2-diisotetradecanoyl-sn-glycerol 3-phosphate (12-methyl-tridecanoyl, iso-C14) -> CDP-1,2-diisotetradecanoylglycerol (12-methyl-tridecanoyl, iso-C14) + Diphosphate  (cytosol)
   Genes: K7574_RS18755 or K7574_RS06680 or SMLT_RS20220 or SMLT_RS07200

106. isotetradecanoyl-CDPdiacylglycerolsn-glycerol-3-phosphate 3-phosphatidyltransferase, EC 2.7.8.5
   CDP-1,2-diisotetradecanoylglycerol (12-methyl-tridecanoyl, iso-C14) + Glycerol 3-phosphate -> CMP + proton + Phosphatidylglycerophosphate (12-methyltridecanoyl, iso-C14)  (cytosol)
   Genes: WP_005412825.1 or SMLT_RS20245 or SMLT_RS07930

107. isotetradecanoyl-Phosphatidylglycerophosphate phosphohydrolase, EC 3.1.3.27
   Water + Phosphatidylglycerophosphate (12-methyltridecanoyl, iso-C14) -> Phosphatidylglycerol (12-methyltridecanoyl, iso-C14) + hydrogenphosphate  (cytosol)
   Genes: SMLT_RS04640

108. isotetradecanoyl-CDPdiacylglycerol-serine O-phosphatidyltransferase, EC 2.7.8.8
   CDP-1,2-diisotetradecanoylglycerol (12-methyl-tridecanoyl, iso-C14) + L-serine -> CMP + proton + Phosphatidylserine (12-methyl-tridecanoyl, iso-C14)  (cytosol)
   Genes: SMLT_RS14145 or SMLT_RS03190 or K7574_RS12575 or pssA

109. isotetradecanoyl-phosphatidylserine decarboxylase, EC 4.1.1.65
   proton + Phosphatidylserine (12-methyl-tridecanoyl, iso-C14) -> Carbon dioxide + Phosphatidylethanolamine (12-methyl-tridecanoyl, iso-C14)  (cytosol)
   Genes: SMLT_RS16335

110. isopentadecanoyl-glycerol-3-phosphate O-acyltransferase, EC 2.3.1.15
   Glycerol 3-phosphate + proton + fa3coa,Iso-C15:0 CoA Isopentadecanoyl-CoA -> 1-isopentadecanoyl-sn-glycerol 3-phosphate (13-methyl-tetradecanoyl, iso-C15) + Coenzyme A  (cytosol)
   Genes: SMLT_RS00445

111. isopentadecanoyl-1-acylglycerol-3-phosphate O-acyltransferase, EC 2.3.1.51
   1-isopentadecanoyl-sn-glycerol 3-phosphate (13-methyl-tetradecanoyl, iso-C15) + fa3coa,Iso-C15:0 CoA Isopentadecanoyl-CoA -> Coenzyme A + proton + 1,2-diisopentadecanoyl-sn-glycerol 3-phosphate (13-methyl-tetradecanoyl, iso-C15)  (cytosol)
   Genes: WP_012481411.1 or SMLT_RS20225

112. isopentadecanoyl-phosphatidate cytidylyltransferase, EC 2.7.7.41
   CTP + proton + 1,2-diisopentadecanoyl-sn-glycerol 3-phosphate (13-methyl-tetradecanoyl, iso-C15) -> CDP-1,2-diisopentadecanoylglycerol (13-methyl-tetradecanoyl, iso-C15) + Diphosphate  (cytosol)
   Genes: K7574_RS06680 or K7574_RS18755 or SMLT_RS20220 or SMLT_RS07200

113. isopentadecanoyl-CDPdiacylglycerolsn-glycerol-3-phosphate 3-phosphatidyltransferase, EC 2.7.8.5
   CDP-1,2-diisopentadecanoylglycerol (13-methyl-tetradecanoyl, iso-C15) + Glycerol 3-phosphate -> CMP + proton + Phosphatidylglycerophosphate (13-methyltetradecanoyl, iso-C15)  (cytosol)
   Genes: SMLT_RS20245 or SMLT_RS07930 or WP_005412825.1

114. isopentadecanoyl-Phosphatidylglycerophosphate phosphohydrolase, EC 3.1.3.27
   Water + Phosphatidylglycerophosphate (13-methyltetradecanoyl, iso-C15) -> Phosphatidylglycerol (13-methyltetradecanoyl, iso-C15) + hydrogenphosphate  (cytosol)
   Genes: SMLT_RS04640

115. isopentadecanoyl-CDPdiacylglycerol-serine O-phosphatidyltransferase, EC 2.7.8.8
   CDP-1,2-diisopentadecanoylglycerol (13-methyl-tetradecanoyl, iso-C15) + L-serine -> CMP + proton + Phosphatidylserine (13-methyl-tetradecanoyl, iso-C15)  (cytosol)
   Genes: SMLT_RS03190 or SMLT_RS14145 or pssA or K7574_RS12575

116. isopentadecanoyl-phosphatidylserine decarboxylase, EC 4.1.1.65
   proton + Phosphatidylserine (13-methyl-tetradecanoyl, iso-C15) -> Carbon dioxide + Phosphatidylethanolamine (13-methyl-tetradecanoyl, iso-C15)  (cytosol)
   Genes: SMLT_RS16335

117. isohexadecanoyl-glycerol-3-phosphate O-acyltransferase, EC 2.3.1.15
   Glycerol 3-phosphate + proton + fa6coa,Iso-C16:0 CoA Isohexadecanoyl-CoA -> 1-isohexadecanoyl-sn-glycerol 3-phosphate (14-methyl-pentadecanoyl, iso-C16) + Coenzyme A  (cytosol)
   Genes: SMLT_RS00445

118. isohexadecanoyl-1-acylglycerol-3-phosphate O-acyltransferase, EC 2.3.1.51
   1-isohexadecanoyl-sn-glycerol 3-phosphate (14-methyl-pentadecanoyl, iso-C16) + fa6coa,Iso-C16:0 CoA Isohexadecanoyl-CoA -> Coenzyme A + proton + 1,2-diisohexadecanoyl-sn-glycerol 3-phosphate (14-methyl-pentadecanoyl, iso-C16)  (cytosol)
   Genes: SMLT_RS20225 or WP_012481411.1

119. isohexadecanoyl-phosphatidate cytidylyltransferase, EC 2.7.7.41
   CTP + proton + 1,2-diisohexadecanoyl-sn-glycerol 3-phosphate (14-methyl-pentadecanoyl, iso-C16) -> CDP-1,2-diisohexadecanoylglycerol (14-methyl-pentadecanoyl, iso-C16) + Diphosphate  (cytosol)
   Genes: K7574_RS18755 or K7574_RS06680 or SMLT_RS20220 or SMLT_RS07200

120. isohexadecanoyl-CDPdiacylglycerolsn-glycerol-3-phosphate 3-phosphatidyltransferase, EC 2.7.8.5
   CDP-1,2-diisohexadecanoylglycerol (14-methyl-pentadecanoyl, iso-C16) + Glycerol 3-phosphate -> CMP + proton + Phosphatidylglycerophosphate (14-methylpentadecanoyl, iso-C16)  (cytosol)
   Genes: SMLT_RS07930 or SMLT_RS20245 or WP_005412825.1

121. isohexadecanoyl-Phosphatidylglycerophosphate phosphohydrolase, EC 3.1.3.27
   Water + Phosphatidylglycerophosphate (14-methylpentadecanoyl, iso-C16) -> Phosphatidylglycerol (14-methylpentadecanoyl, iso-C16) + hydrogenphosphate  (cytosol)
   Genes: SMLT_RS04640

122. isohexadecanoyl-CDPdiacylglycerol-serine O-phosphatidyltransferase, EC 2.7.8.8
   CDP-1,2-diisohexadecanoylglycerol (14-methyl-pentadecanoyl, iso-C16) + L-serine -> CMP + proton + Phosphatidylserine (14-methyl-pentadecanoyl, iso-C16)  (cytosol)
   Genes: K7574_RS12575 or pssA or SMLT_RS14145 or SMLT_RS03190

123. isohexadecanoyl-phosphatidylserine decarboxylase, EC 4.1.1.65
   proton + Phosphatidylserine (14-methyl-pentadecanoyl, iso-C16) -> Carbon dioxide + Phosphatidylethanolamine (14-methyl-pentadecanoyl, iso-C16)  (cytosol)
   Genes: SMLT_RS16335

124. isoheptadecanoyl-glycerol-3-phosphate O-acyltransferase, EC 2.3.1.15
   Glycerol 3-phosphate + fa11coa, Iso-C17:0 CoA Isoheptadecanoyl-CoA -> 1-isoheptadecanoyl-sn-glycerol 3-phosphate (15-methyl-hexadecanoyl, iso-C17) + Coenzyme A  (cytosol)
   Genes: SMLT_RS00445

125. isoheptadecanoyl-1-acylglycerol-3-phosphate O-acyltransferase, EC 2.3.1.51
   1-isoheptadecanoyl-sn-glycerol 3-phosphate (15-methyl-hexadecanoyl, iso-C17) + fa11coa, Iso-C17:0 CoA Isoheptadecanoyl-CoA -> Coenzyme A + 1,2-diisoheptadecanoyl-sn-glycerol 3-phosphate (15-methyl-hexadecanoyl, iso-C17)  (cytosol)
   Genes: SMLT_RS20225 or WP_012481411.1

126. isoheptadecanoyl-phosphatidate cytidylyltransferase, EC 2.7.7.41
   CTP + proton + 1,2-diisoheptadecanoyl-sn-glycerol 3-phosphate (15-methyl-hexadecanoyl, iso-C17) -> CDP-1,2-diisoheptadecanoylglycerol (15-methyl-hexadecanoyl, iso-C17) + Diphosphate  (cytosol)
   Genes: K7574_RS06680 or K7574_RS18755 or SMLT_RS20220 or SMLT_RS07200

127. isoheptadecanoyl-CDPdiacylglycerolsn-glycerol-3-phosphate 3-phosphatidyltransferase, EC 2.7.8.5
   CDP-1,2-diisoheptadecanoylglycerol (15-methyl-hexadecanoyl, iso-C17) + Glycerol 3-phosphate -> CMP + proton + Phosphatidylglycerophosphate (15-methyl-hexadecanoyl, iso-C17)  (cytosol)
   Genes: SMLT_RS20245 or SMLT_RS07930 or WP_005412825.1

128. isoheptadecanoyl-Phosphatidylglycerophosphate phosphohydrolase, EC 3.1.3.27
   Water + Phosphatidylglycerophosphate (15-methyl-hexadecanoyl, iso-C17) -> Phosphatidylglycerol (15-methyl-hexadecanoyl, iso-C17) + hydrogenphosphate  (cytosol)
   Genes: SMLT_RS04640

129. isoheptadecanoyl-CDPdiacylglycerol-serine O-phosphatidyltransferase, EC 2.7.8.8
   CDP-1,2-diisoheptadecanoylglycerol (15-methyl-hexadecanoyl, iso-C17) + L-serine -> CMP + proton + Phosphatidylserine (15-methyl-hexadecanoyl, iso-C17)  (cytosol)
   Genes: SMLT_RS03190 or SMLT_RS14145 or pssA or K7574_RS12575

130. isoheptadecanoyl-phosphatidylserine decarboxylase, EC 4.1.1.65
   proton + Phosphatidylserine (15-methyl-hexadecanoyl, iso-C17) -> Carbon dioxide + Phosphatidylethanolamine (15-methyl-hexadecanoyl, iso-C17)  (cytosol)
   Genes: SMLT_RS16335

131. Glycerol-3-Phosphate Dehydrogenase (NAD), EC 1.1.1.94
   Glycerol 3-phosphate + Nicotinamide adenine dinucleotide <-> Dihydroxyacetone phosphate + proton + Nicotinamide adenine dinucleotide - reduced  (cytosol)
   Genes: SMLT_RS00800 or SMLT_RS00800

132. Alkaline Phosphatase, EC 3.1.3.1
   Dihydroxyacetone phosphate + Water -> glycerone + hydrogenphosphate  (cytosol)
   Genes: (WP_012480785.1 or WP_005410519.1 or SMLT_RS20145 or WP_012480444.1 or WP_012481402.1 or SMLT_RS16485 or WP_012479744.1) or WP_044571003.1

133. glycerol-3-phosphate dehydrogenase (NADP), EC 1.1.1.94
   Glycerol 3-phosphate + Nicotinamide adenine dinucleotide phosphate -> Dihydroxyacetone phosphate + proton + Nicotinamide adenine dinucleotide phosphate - reduced  (cytosol)
   Genes: SMLT_RS00800 or SMLT_RS00800

134. glycerol-3-phosphate dehydrogenase (ubiquinone-8), EC 1.1.99.5
   Glycerol 3-phosphate + Ubiquinone-8 -> Dihydroxyacetone phosphate + Ubiquinol-8  (cytosol)
   Genes: WP_012481325.1

135. glycerol-3-phosphate dehydrogenase (menaquinone-8), EC 1.1.99.5
   Glycerol 3-phosphate + Menaquinone 8 -> Dihydroxyacetone phosphate + Menaquinol 8  (cytosol)
   Genes: SMLT_RS19630

136. glycerol-3-phosphate dehydrogenase (demethylmenaquinone-8), EC 1.1.99.5
   2-Demethylmenaquinone 8 + Glycerol 3-phosphate -> 2-Demethylmenaquinol 8 + Dihydroxyacetone phosphate  (cytosol)
   Genes: SMLT_RS19630

137. glycerol 3 phosphate dehydrogenase FAD irreversible
   Flavin adenine dinucleotide oxidized + Glycerol 3-phosphate -> Dihydroxyacetone phosphate + Flavin adenine dinucleotide reduced  (cytosol)
   Genes: SMLT_RS19630 or WP_012481325.1

138. Phosphatidylserine syntase (n-C14:0), EC 2.7.8.8
   CDP-1,2-ditetradecanoylglycerol + L-serine -> CMP + proton + phosphatidylserine (ditetradecanoyl, n-C14:0)  (cytosol)
   Genes: SMLT_RS14145 or SMLT_RS03190 or pssA or K7574_RS12575

139. Phosphatidylserine decarboxylase (n-C14:0), EC 4.1.1.65
   proton + phosphatidylserine (ditetradecanoyl, n-C14:0) -> Carbon dioxide + phosphatidylethanolamine (ditetradecanoyl, n-C14:0)  (cytosol)
   Genes: SMLT_RS16335

140. N-Acyl-L-amino-acid amidohydrolase
   N-Acyl-L-amino acid + Water <-> R total + proton + L-2-Amino acid  (cytosol)
   Genes: SMLT_RS05495 or WP_012479618.1

141. 6-carboxyhexanoate-CoA ligase, EC 6.2.1.14
   ATP + Coenzyme A + Pimelate -> AMP + Pimeloyl-CoA + Diphosphate  (cytosol)

142. diacylglycerol kinase (n-C12:0), EC 2.7.1.107
   1,2-Diacyl-sn-glycerol (didodecanoyl, n-C12:0) + ATP -> ADP + proton + 1,2-didodecanoyl-sn-glycerol 3-phosphate  (cytosol)
   Genes: K7574_RS03635 or WP_012480499.1 or SMLT_RS13345 or K7574_RS03595 or SMLT_RS03830

143. diacylglycerol kinase (n-C14:0), EC 2.7.1.107
   1,2-Diacyl-sn-glycerol (ditetradecanoyl, n-C14:0) + ATP -> ADP + proton + 1,2-ditetradecanoyl-sn-glycerol 3-phosphate  (cytosol)
   Genes: K7574_RS03635 or WP_012480499.1 or SMLT_RS13345 or K7574_RS03595 or SMLT_RS03830

144. diacylglycerol kinase (n-C14:1), EC 2.7.1.107
   1,2-Diacyl-sn-glycerol (ditetradec-7-enoyl, n-C14:1) + ATP -> ADP + proton + 1,2-ditetradec-7-enoyl-sn-glycerol 3-phosphate  (cytosol)
   Genes: SMLT_RS03830 or K7574_RS03595 or SMLT_RS13345 or WP_012480499.1 or K7574_RS03635

145. diacylglycerol kinase (n-C16:0), EC 2.7.1.107
   1,2-Diacyl-sn-glycerol (dihexadecanoyl, n-C16:0) + ATP -> ADP + proton + 1,2-dihexadecanoyl-sn-glycerol 3-phosphate  (cytosol)
   Genes: WP_012480499.1 or K7574_RS03635 or K7574_RS03595 or SMLT_RS13345 or SMLT_RS03830

146. diacylglycerol kinase (n-C16:1), EC 2.7.1.107
   1,2-Diacyl-sn-glycerol (dihexadec-9-enoyl, n-C16:1) + ATP -> ADP + proton + 1,2-dihexadec-9-enoyl-sn-glycerol 3-phosphate  (cytosol)
   Genes: SMLT_RS13345 or K7574_RS03595 or SMLT_RS03830 or K7574_RS03635 or WP_012480499.1

147. diacylglycerol kinase (n-C18:0), EC 2.7.1.107
   1,2-Diacyl-sn-glycerol (dioctadecanoyl, n-C18:0) + ATP -> ADP + proton + 1,2-dioctadecanoyl-sn-glycerol 3-phosphate  (cytosol)
   Genes: SMLT_RS03830 or SMLT_RS13345 or K7574_RS03595 or K7574_RS03635 or WP_012480499.1

148. diacylglycerol kinase (n-C18:1), EC 2.7.1.107
   1,2-Diacyl-sn-glycerol (dioctadec-11-enoyl, n-C18:1) + ATP -> ADP + proton + 1,2-dioctadec-11-enoyl-sn-glycerol 3-phosphate  (cytosol)
   Genes: K7574_RS03635 or WP_012480499.1 or SMLT_RS03830 or SMLT_RS13345 or K7574_RS03595

149. Ethanolamine-Phosphate Cytidylyltransferase, EC 2.7.7.14
   (2-Aminoethyl)phosphonate + CTP + proton -> CMP-2-aminoethylphosphonate + Diphosphate  (cytosol)
   Genes: SMLT_RS16580

150. Glycerophosphodiester Phosphodiesterase (Glycerophosphocholine), EC 3.1.4.2, 3.1.4.46
   sn-Glycero-3-phosphocholine + Water -> Choline + Glycerol 3-phosphate + proton  (cytosol)
   Genes: SMLT_RS22285 or K7574_RS20860

151. Choline dehydrogenase (NADP)
   Choline + Nicotinamide adenine dinucleotide phosphate <-> betaine aldehyde + proton + Nicotinamide adenine dinucleotide phosphate - reduced  (cytosol)
   Genes: K7574_RS07940 or SMLT_RS18995 or WP_012480659.1 or WP_044571190.1 or WP_012481247.1 or WP_012480525.1

152. Phosphatidylcholine:Sterol O-Acyltransferase, EC 2.3.1.43
   cholesterol + Phosphatidylcholine -> lysophosphatidylcholine + cholesterol ester  (cytosol)
   Genes: SMLT_RS21150 or WP_005411516.1

153. Lysolecithin 2,3-acylmutase
   2-Acyl-Sn-Glycero-3-Phosphocholine <-> lysophosphatidylcholine  (cytosol)
   Genes: WP_012480885.1 or SMLT_RS16250

154. anteisoheptadecanoyl-Diacylglycerol kinase, EC 2.7.1.107
   1,2-Dianteisoheptadecanoyl-sn-glycerol + ATP -> ADP + proton + 1,2-dianteisoheptadecanoyl-sn-glycerol 3-phosphate (14-methyl-hexadecanoyl, anteiso-C17)  (cytosol)
   Genes: SMLT_RS13345 or K7574_RS03595 or SMLT_RS03830 or K7574_RS03635 or WP_012480499.1

155. anteisopentadecanoyl-Diacylglycerol kinase, EC 2.7.1.107
   1,2-Dianteisopentadecanoyl-sn-glycerol + ATP -> ADP + proton + 1,2-dianteisopentadecanoyl-sn-glycerol 3-phosphate (12-methyl-tetradecanoyl, anteiso-C15)  (cytosol)
   Genes: K7574_RS03595 or SMLT_RS13345 or SMLT_RS03830 or WP_012480499.1 or K7574_RS03635

156. isoheptadecanoyl-Diacylglycerol kinase, EC 2.7.1.107
   1,2-Diisoheptadecanoyl-sn-glycerol + ATP -> ADP + proton + 1,2-diisoheptadecanoyl-sn-glycerol 3-phosphate (15-methyl-hexadecanoyl, iso-C17)  (cytosol)
   Genes: WP_012480499.1 or K7574_RS03635 or K7574_RS03595 or SMLT_RS13345 or SMLT_RS03830

157. isohexadecanoyl-Diacylglycerol kinase, EC 2.7.1.107
   1,2-Diisohexadecanoyl-sn-glycerol + ATP -> ADP + proton + 1,2-diisohexadecanoyl-sn-glycerol 3-phosphate (14-methyl-pentadecanoyl, iso-C16)  (cytosol)
   Genes: WP_012480499.1 or K7574_RS03635 or K7574_RS03595 or SMLT_RS13345 or SMLT_RS03830

158. isopentadecanoyl-Diacylglycerol kinase, EC 2.7.1.107
   1,2-Diisopentadecanoyl-sn-glycerol + ATP -> ADP + proton + 1,2-diisopentadecanoyl-sn-glycerol 3-phosphate (13-methyl-tetradecanoyl, iso-C15)  (cytosol)
   Genes: WP_012480499.1 or K7574_RS03635 or K7574_RS03595 or SMLT_RS13345 or SMLT_RS03830

159. isotetradecanoyl-Diacylglycerol kinase, EC 2.7.1.107
   1,2-Diisotetradecanoyl-sn-glycerol + ATP -> ADP + proton + 1,2-diisotetradecanoyl-sn-glycerol 3-phosphate (12-methyl-tridecanoyl, iso-C14)  (cytosol)
   Genes: K7574_RS03635 or WP_012480499.1 or SMLT_RS13345 or K7574_RS03595 or SMLT_RS03830

160. Lysophospholipase L1 (2-acylglycerophosphoethanolamine, n-C12:0), EC 3.1.1.5
   1-Acyl-sn-glycero-3-phosphoethanolamine (n-C12:0) + Water -> laurate + sn-Glycero-3-phosphoethanolamine + proton  (cytosol)
   Genes: WP_012481226.1

161. Glycerophosphodiester phosphodiesterase (Glycerophosphoethanolamine), EC 3.1.4.46
   sn-Glycero-3-phosphoethanolamine + Water -> Ethanolamine + Glycerol 3-phosphate + proton  (cytosol)
   Genes: K7574_RS20860 or SMLT_RS22285

162. Lysophospholipase L1 (2-acylglycerophosphoethanolamine, n-C14:0), EC 3.1.1.5
   1-Acyl-sn-glycero-3-phosphoethanolamine (n-C14:0) + Water -> sn-Glycero-3-phosphoethanolamine + proton + tetradecanoate (n-C14:0)  (cytosol)
   Genes: WP_012481226.1

163. Lysophospholipase L1 (2-acylglycerophosphoethanolamine, n-C14:1), EC 3.1.1.5
   1-Acyl-sn-glycero-3-phosphoethanolamine (n-C14:1) + Water -> sn-Glycero-3-phosphoethanolamine + proton + tetradecenoate (n-C14:1)  (cytosol)
   Genes: WP_012481226.1

164. Lysophospholipase L1 (2-acylglycerophosphoethanolamine, n-C16:0), EC 3.1.1.5
   1-Acyl-sn-glycero-3-phosphoethanolamine (n-C16:0) + Water -> sn-Glycero-3-phosphoethanolamine + proton + Hexadecanoate (n-C16:0)  (cytosol)
   Genes: WP_012481226.1

165. Lysophospholipase L1 (2-acylglycerophosphoethanolamine, n-C16:1), EC 3.1.1.5
   1-Acyl-sn-glycero-3-phosphoethanolamine (n-C16:1) + Water -> sn-Glycero-3-phosphoethanolamine + proton + Hexadecenoate (n-C16:1)  (cytosol)
   Genes: WP_012481226.1

166. Lysophospholipase L1 (2-acylglycerophosphoethanolamine, n-C18:0), EC 3.1.1.5
   1-Acyl-sn-glycero-3-phosphoethanolamine (n-C18:0) + Water -> sn-Glycero-3-phosphoethanolamine + proton + octadecanoate (n-C18:0)  (cytosol)
   Genes: WP_012481226.1

167. Lysophospholipase L1 (2-acylglycerophosphoethanolamine, n-C18:1), EC 3.1.1.5
   1-Acyl-sn-glycero-3-phosphoethanolamine (n-C18:1) + Water -> sn-Glycero-3-phosphoethanolamine + proton + octadecenoate (n-C18:1)  (cytosol)
   Genes: WP_012481226.1

168. Lysophospholipase L1 (2-acylglycerophosphoglycerol, n-C12:0), EC 3.1.1.5
   1-Acyl-sn-glycero-3-phosphoglycerol (n-C12:0) + Water -> laurate + Glycerophosphoglycerol + proton  (cytosol)
   Genes: WP_012481226.1

169. Glycerophosphodiester phosphodiesterase (Glycerophosphoglycerol), EC 3.1.4.46
   Glycerophosphoglycerol + Water -> Glycerol 3-phosphate + Glycerol + proton  (cytosol)
   Genes: SMLT_RS22285 or K7574_RS20860

170. Lysophospholipase L1 (2-acylglycerophosphoglycerol, n-C14:0), EC 3.1.1.5
   1-Acyl-sn-glycero-3-phosphoglycerol (n-C14:0) + Water -> Glycerophosphoglycerol + proton + tetradecanoate (n-C14:0)  (cytosol)
   Genes: WP_012481226.1

171. Lysophospholipase L1 (2-acylglycerophosphoglycerol, n-C14:1), EC 3.1.1.5
   1-Acyl-sn-glycero-3-phosphoglycerol (n-C14:1) + Water -> Glycerophosphoglycerol + proton + tetradecenoate (n-C14:1)  (cytosol)
   Genes: WP_012481226.1

172. Lysophospholipase L1 (2-acylglycerophosphoglycerol, n-C16:0), EC 3.1.1.5
   1-Acyl-sn-glycero-3-phosphoglycerol (n-C16:0) + Water -> Glycerophosphoglycerol + proton + Hexadecanoate (n-C16:0)  (cytosol)
   Genes: WP_012481226.1

173. Lysophospholipase L1 (2-acylglycerophosphoglycerol, n-C16:1), EC 3.1.1.5
   1-Acyl-sn-glycero-3-phosphoglycerol (n-C16:1) + Water -> Glycerophosphoglycerol + proton + Hexadecenoate (n-C16:1)  (cytosol)
   Genes: WP_012481226.1

174. Lysophospholipase L1 (2-acylglycerophosphoglycerol, n-C18:0), EC 3.1.1.5
   1-Acyl-sn-glycero-3-phosphoglycerol (n-C18:0) + Water -> Glycerophosphoglycerol + proton + octadecanoate (n-C18:0)  (cytosol)
   Genes: WP_012481226.1

175. Lysophospholipase L1 (2-acylglycerophosphoglycerol, n-C18:1), EC 3.1.1.5
   1-Acyl-sn-glycero-3-phosphoglycerol (n-C18:1) + Water -> Glycerophosphoglycerol + proton + octadecenoate (n-C18:1)  (cytosol)
   Genes: WP_012481226.1

176. Lysophospholipase L2 (2-acylglycerophosphotidate, n-C12:0), EC 3.1.1.5
   2-dodecanoyl-sn-glycerol 3-phosphate + Water -> laurate + Glycerol 3-phosphate + 2 proton  (cytosol)
   Genes: WP_012481226.1

177. Lysophospholipase L2 (2-acylglycerophosphotidate, n-C14:0), EC 3.1.1.5
   2-tetradecanoyl-sn-glycerol 3-phosphate + Water -> Glycerol 3-phosphate + 2 proton + tetradecanoate (n-C14:0)  (cytosol)
   Genes: WP_012481226.1

178. Lysophospholipase L2 (2-acylglycerophosphotidate, n-C14:1), EC 3.1.1.5
   2-tetradec-7-enoyl-sn-glycerol 3-phosphate + Water -> Glycerol 3-phosphate + 2 proton + tetradecenoate (n-C14:1)  (cytosol)
   Genes: WP_012481226.1

179. Lysophospholipase L2 (2-acylglycerophosphotidate, n-C16:0), EC 3.1.1.5
   2-hexadecanoyl-sn-glycerol 3-phosphate + Water -> Glycerol 3-phosphate + 2 proton + Hexadecanoate (n-C16:0)  (cytosol)
   Genes: WP_012481226.1

180. Lysophospholipase L2 (2-acylglycerophosphotidate, n-C16:1), EC 3.1.1.5
   2-hexadec-9-enoyl-sn-glycerol 3-phosphate + Water -> Glycerol 3-phosphate + 2 proton + Hexadecenoate (n-C16:1)  (cytosol)
   Genes: WP_012481226.1

181. Lysophospholipase L2 (2-acylglycerophosphotidate, n-C18:0), EC 3.1.1.5
   2-octadecanoyl-sn-glycerol 3-phosphate + Water -> Glycerol 3-phosphate + 2 proton + octadecanoate (n-C18:0)  (cytosol)
   Genes: WP_012481226.1

182. Lysophospholipase L2 (2-acylglycerophosphotidate, n-C18:1), EC 3.1.1.5
   2-octadec-11-enoyl-sn-glycerol 3-phosphate + Water -> Glycerol 3-phosphate + 2 proton + octadecenoate (n-C18:1)  (cytosol)
   Genes: WP_012481226.1

183. Lysophospholipase L2 (2-acylglycerophosphoethanolamine, n-C12:0), EC 3.1.1.5
   2-Acyl-sn-glycero-3-phosphoethanolamine (n-C12:0) + Water -> laurate + sn-Glycero-3-phosphoethanolamine + proton  (cytosol)
   Genes: WP_012481226.1

184. Lysophospholipase L2 (2-acylglycerophosphoethanolamine, n-C14:0), EC 3.1.1.5
   2-Acyl-sn-glycero-3-phosphoethanolamine (n-C14:0) + Water -> sn-Glycero-3-phosphoethanolamine + proton + tetradecanoate (n-C14:0)  (cytosol)
   Genes: WP_012481226.1

185. Lysophospholipase L2 (2-acylglycerophosphoethanolamine, n-C14:1), EC 3.1.1.5
   2-Acyl-sn-glycero-3-phosphoethanolamine (n-C14:1) + Water -> sn-Glycero-3-phosphoethanolamine + proton + tetradecenoate (n-C14:1)  (cytosol)
   Genes: WP_012481226.1

186. Lysophospholipase L2 (2-acylglycerophosphoethanolamine, n-C16:0), EC 3.1.1.5
   2-Acyl-sn-glycero-3-phosphoethanolamine (n-C16:0) + Water -> sn-Glycero-3-phosphoethanolamine + proton + Hexadecanoate (n-C16:0)  (cytosol)
   Genes: WP_012481226.1

187. Lysophospholipase L2 (2-acylglycerophosphoethanolamine, n-C16:1), EC 3.1.1.5
   2-Acyl-sn-glycero-3-phosphoethanolamine (n-C16:1) + Water -> sn-Glycero-3-phosphoethanolamine + proton + Hexadecenoate (n-C16:1)  (cytosol)
   Genes: WP_012481226.1

188. Lysophospholipase L2 (2-acylglycerophosphoethanolamine, n-C18:0), EC 3.1.1.5
   2-Acyl-sn-glycero-3-phosphoethanolamine (n-C18:0) + Water -> sn-Glycero-3-phosphoethanolamine + proton + octadecanoate (n-C18:0)  (cytosol)
   Genes: WP_012481226.1

189. Lysophospholipase L2 (2-acylglycerophosphoethanolamine, n-C18:1), EC 3.1.1.5
   2-Acyl-sn-glycero-3-phosphoethanolamine (n-C18:1) + Water -> sn-Glycero-3-phosphoethanolamine + proton + octadecenoate (n-C18:1)  (cytosol)
   Genes: WP_012481226.1

190. Lysophospholipase L2 (2-acylglycerophosphoglycerol, n-C12:0), EC 3.1.1.5
   2-Acyl-sn-glycero-3-phosphoglycerol (n-C12:0) + Water -> laurate + Glycerophosphoglycerol + proton  (cytosol)
   Genes: WP_012481226.1

191. Lysophospholipase L2 (2-acylglycerophosphoglycerol, n-C14:0), EC 3.1.1.5
   2-Acyl-sn-glycero-3-phosphoglycerol (n-C14:0) + Water -> Glycerophosphoglycerol + proton + tetradecanoate (n-C14:0)  (cytosol)
   Genes: WP_012481226.1

192. Lysophospholipase L2 (2-acylglycerophosphoglycerol, n-C14:1), EC 3.1.1.5
   2-Acyl-sn-glycero-3-phosphoglycerol (n-C14:1) + Water -> Glycerophosphoglycerol + proton + tetradecenoate (n-C14:1)  (cytosol)
   Genes: WP_012481226.1

193. Lysophospholipase L2 (2-acylglycerophosphoglycerol, n-C16:0), EC 3.1.1.5
   2-Acyl-sn-glycero-3-phosphoglycerol (n-C16:0) + Water -> Glycerophosphoglycerol + proton + Hexadecanoate (n-C16:0)  (cytosol)
   Genes: WP_012481226.1

194. Lysophospholipase L2 (2-acylglycerophosphoglycerol, n-C16:1), EC 3.1.1.5
   2-Acyl-sn-glycero-3-phosphoglycerol (n-C16:1) + Water -> Glycerophosphoglycerol + proton + Hexadecenoate (n-C16:1)  (cytosol)
   Genes: WP_012481226.1

195. Lysophospholipase L2 (2-acylglycerophosphoglycerol, n-C18:0), EC 3.1.1.5
   2-Acyl-sn-glycero-3-phosphoglycerol (n-C18:0) + Water -> Glycerophosphoglycerol + proton + octadecanoate (n-C18:0)  (cytosol)
   Genes: WP_012481226.1

196. Lysophospholipase L2 (2-acylglycerophosphoglycerol, n-C18:1), EC 3.1.1.5
   2-Acyl-sn-glycero-3-phosphoglycerol (n-C18:1) + Water -> Glycerophosphoglycerol + proton + octadecenoate (n-C18:1)  (cytosol)
   Genes: WP_012481226.1

197. CTP:N-methylethanolamine-phosphate cytidylyltransferase
   N-methylethanolaminium phosphate(1-) + CTP + proton <-> CDP-N-methylethanolamine + Diphosphate  (cytosol)
   Genes: ispD or SMLT_RS08270

198. Phosphoethanolamine Cytidyltransferase, EC 2.7.7.14
   CTP + O-phosphonatoethanaminium(1-) + proton -> CDP-ethanolamine(1-) + Diphosphate  (cytosol)
   Genes: SMLT_RS16580

199. Alkyl Acylglycerol Phosphoethanolamine Transferase
   1-alkyl 2-acylglycerol + CDP-ethanolamine(1-) + proton -> 1-alkyl 2-acylglycerol 3-phosphoethanolamine + CMP + Water  (cytosol)
   Genes: SMLT_RS03580 or WP_010481929.1

200. CDP-ethanolamine:N-acylsphingosine ethanolaminephosphotransferase
   CDP-ethanolamine(1-) + N-acylsphingosine -> CMP + proton + Ceramide phosphoethanolamine  (cytosol)
   Genes: WP_012481363.1